output_pathwaytools_ec042 (PaulineGHG/aucomana): Entner-Doudoroff pathway I
Organism: an organism or community that the file does not name
7 reactions and 11 genes.

reaction | equation | compartment | EC | gene rule | PMID
2PGADEHYDRAT-RXN: enolase | 2-phospho-D-glycerate <-> H2O + phosphoenolpyruvate | cytosol | - | EC042_2978 | -
PEPDEPHOS-RXN: pyruvate kinase I | phosphoenolpyruvate + ADP + H+ -> pyruvate + ATP | cytosol | - | (EC042_2021) or (EC042_1843) | -
GAPOXNPHOSPHN-RXN: glyceraldehyde-3-phosphate dehydrogenase C | D-glyceraldehyde 3-phosphate + phosphate + NAD+ <-> H+ + 3-phospho-D-glyceroyl phosphate + NADH | cytosol | - | (EC042_1547) or (EC042_1945) | -
PHOSGLYPHOS-RXN: phosphoglycerate kinase | 3-phospho-D-glycerate + ATP <-> 3-phospho-D-glyceroyl phosphate + ADP | cytosol | - | EC042_3135 | -
GLU6PDEHYDROG-RXN: glucose 6-phosphate 1-dehydrogenase | D-glucopyranose 6-phosphate + NADP+ -> 6-phospho D-glucono-1,5-lactone + NADPH + H+ | cytosol | - | EC042_2019 | -
6PGLUCONOLACT-RXN: 6-phosphogluconolactonase | 6-phospho D-glucono-1,5-lactone + H2O -> H+ + D-gluconate 6-phosphate | cytosol | - | EC042_0786 | -
RXN-15513: 2,3-bisphosphoglycerate-dependent phosphoglycerate mutase | 2-phospho-D-glycerate <-> 3-phospho-D-glycerate | cytosol | - | (EC042_4892) or (EC042_0775) or (EC042_3922) | -